One subsystem of Path2Models BMID000000142065, a genome-scale metabolic model of Lactobacillus fermentum (strain CECT 5716): 6 reactions and 8 genes.
The model assigns no subsystems; reactions are grouped by the KEGG pathway of their KEGG reaction, so a group may be only a fragment of its pathway. Arrows are two-way because the pipeline did not curate directions.

1. Hydrogen selenide:NADP+ oxidoreductase, EC 1.8.1.2, 1.8.1.9
   2 H(+) + 3 H2O + 3 NADP(+) + hydrogen selenide <-> 5 H(+) + selenous acid + 3 NADPH  (intracellular)
   Genes: LC40_0242 or LC40_0289 or LC40_1082

2. Selenomethionine:tRNAMet ligase (AMP-forming), EC 6.1.1.10
   diphosphate(3-) + AMP + Sem-tRNA(Met) <-> L-selenomethionine + ATP + tRNA(Met)  (intracellular)
   Genes: LC40_0136

3. L-selenocysteine selenide-lyase (L-alanine-forming), EC 4.4.1.16
   H(+) + L-alanine zwitterion + an oxidized electron acceptor + hydrogen selenide <-> AH2 + L-selenocysteine zwitterion  (intracellular)
   Genes: LC40_0708

4. Se-methyl-L-selenocysteine methaneselenol-lyase (deaminating; pyruvate-forming), EC 4.4.1.16
   H2O + Se-methyl-L-selenocysteine zwitterion <-> NH4(+) + pyruvate + methylselenol  (intracellular)
   Genes: LC40_0708

5. methaneselenol:NADP+ oxidoreductase, EC 1.8.1.9
   2 H2O + 2 NADP(+) + methylselenol <-> 2 H(+) + Methylselenic acid + 2 NADPH  (intracellular)
   Genes: LC40_0242 or LC40_0289 or LC40_1082

6. Selenocystathionine L-homocysteine-lyase (deaminating), EC 4.4.1.8
   2 H(+) + NH4(+) + pyruvate + selenohomocysteine <-> 2 H(+) + L-selenocystathionine + H2O  (intracellular)
   Genes: LC40_0535 or LC40_0617 or LC40_0632

Subsystem: Selenocompound metabolism